Path2Models BMID000000142798: Butirosin and neomycin biosynthesis
Organism: Enterobacter cloacae subsp. cloacae ENHKU01
3 reactions and 3 genes.
The model assigns no subsystems; reactions are grouped by the KEGG pathway of their KEGG reaction, so a group may be only a fragment of its pathway. Arrows are two-way because the pipeline did not curate directions.

reaction | equation | compartment | EC | gene rule | PMID
ATP:D-glucose 6-phosphotransferase | H(+) + beta-D-glucose 6-phosphate(2-) + ADP ⇌ ATP + D-glucopyranose | intracellular | 2.7.1.1, 2.7.1.2 | ECENHK_15920 | -
FMNH2:NADP+ oxidoreductase | 2 H(+) + flavin mononucleotide + NADPH ⇌ FMNH2 + NADP(+) | intracellular | 1.5.1.-, 1.5.1.29, 1.5.1.38, 1.5.1.39 | ECENHK_07775 or ECENHK_21140 | -
FMNH2:NAD+ oxidoreductase | 2 H(+) + NADH(2-) + flavin mononucleotide ⇌ FMNH2 + NAD(+) | intracellular | 1.5.1.-, 1.5.1.29, 1.5.1.39, 1.5.1.41, 1.5.1.42 | ECENHK_21140 or ECENHK_07775 | -